Arginine and proline metabolism in Staphylococcus aureus subsp aureus LGA251
Subsystem of AGORA2 Staphylococcus aureus subsp aureus LGA251, a genome-scale metabolic model of Staphylococcus aureus subsp aureus LGA251, version 2.01. It holds 24 reactions and 26 genes.

- 5-Deoxyadenosine + H2O → 5-deoxyribose + Adenine in the cytosol. 5-deoxyadenosine nuclosidase, no gene assigned.
- N(2)-acetyl-L-ornithine + 2-Oxoglutarate ⇌ 2-acetamido-5-oxopentanoate + L-glutamate in the cytosol. acetylornithine transaminase (EC 2.6.1.11), encoded by 985006.4.157_7.peg. MetaNetX MNXR30610.
- N(2)-acetyl-L-ornithine + L-glutamate ⇌ N-acetyl-L-glutamate(2-) + Ornithine in the cytosol. ornithine transacetylase (EC 2.3.1.35), encoded by 985006.4.1843_17.peg. MetaNetX MNXR32051.
- N-acetyl-L-glutamate(2-) + ATP → N-acetyl-L-gamma-glutamyl phosphate(3-) + ADP in the cytosol. acetylglutamate kinase (EC 2.7.2.8), encoded by 985006.4.156_19_1.peg. MetaNetX MNXR382.
- 2-Oxoglutarate + Ornithine → L-Glutamate 5-semialdehyde + L-glutamate in the cytosol. ornithine transaminase (EC 2.6.1.13), encoded by SARLGA251_RS00810. MetaNetX MNXR32050.
- S-Adenosyl-L-methionine + H+ → S-Adenosylmethioninamine + CO2 in the cytosol. Adenosylmethionine Decarboxylase (EC 4.1.1.50), no gene assigned. Rhea 15984; KEGG R00178; MetaNetX MNXR95455.
- Allophanate + H2O + 3 H+ → 2 CO2 + 2 Ammonium in the cytosol. allophanate hydrolase (EC 3.5.1.54), encoded by (SARLGA251_RS08140 or SARLGA251_RS03540) and (SARLGA251_RS08145 or SARLGA251_RS03535). MetaNetX MNXR81667.
- 4-Guanidinobutanamide + H2O → 4-Guanidinobutanoate + Ammonium in the cytosol. amidase (EC 3.5.1.4), encoded by SARLGA251_RS10110. MetaNetX MNXR81677.
- H2O + 2-Phenylacetamide → Ammonium + phenylacetate in the cytosol. amidase (EC 3.5.1.4), encoded by SARLGA251_RS10110. MetaNetX MNXR81678.
- Acetamide + H2O → Acetate + Ammonium in the cytosol. amidase (EC 3.5.1.4), encoded by SARLGA251_RS10110. MetaNetX MNXR81680.
- Acrylamide + H2O → acrylate + Ammonium in the cytosol. amidase (EC 3.5.1.4), encoded by SARLGA251_RS10110. MetaNetX MNXR81681.
- L-arginine + H2O → L-citrulline + Ammonium in the cytosol. Arginine deiminase (EC 3.5.3.6), encoded by SARLGA251_RS13370. MetaNetX MNXR81722.
- L-arginine + H+ → agmatinium(2+) + CO2 in the cytosol. arginine decarboxylase (EC 4.1.1.19), encoded by SARLGA251_RS02225. MetaNetX MNXR778.
- agmatinium(2+) + H2O → Putrescine + Urea in the cytosol. agmatinase (EC 3.5.3.11), no gene assigned. MetaNetX MNXR558.
- H2O + 2 H+ + Urea → CO2 + 2 Ammonium in the cytosol. urease (EC 3.5.1.5), encoded by (SARLGA251_RS11470 and SARLGA251_RS11465 and SARLGA251_RS11460) or (SARLGA251_RS11475 and SARLGA251_RS11480 and SARLGA251_RS11490 and SARLGA251_RS11485). MetaNetX MNXR84402.
- ATP + CO2 + Ammonium ⇌ ADP + Carbamoyl phosphate + 2 H+ in the cytosol. Carbamate kinase (EC 2.7.2.2), encoded by SARLGA251_RS05840 or SARLGA251_RS13355. MetaNetX MNXR81878.
- 2-Oxoglutarate + erythro-4-hydroxy-L-glutamate(1-) → 4-hydroxy-2-oxoglutarate(2-) + L-glutamate in the cytosol. L-Erythro-4-Hydroxyglutamate:2-Oxoglutarate Aminotransferase (EC 2.6.1.1), encoded by SARLGA251_RS10020 or SARLGA251_RS00425. MetaNetX MNXR33771.
- 5-Methylthioadenosine + H2O → 5-Methylthio-D-ribose + Adenine in the cytosol. methylthioadenosine nucleosidase (EC 3.2.2.16), encoded by SARLGA251_RS08090 and SARLGA251_RS08090. MetaNetX MNXR3638.
- L-arginine + H+ + NADPH + O2 → H2O + NADP+ + N-(omega)-Hydroxyarginine in the cytosol. Nitric Oxide Synthase (Intermediate Forming) (EC 1.14.13.39), encoded by SARLGA251_RS09900. MetaNetX MNXR102006.
- NADPH + 2 N-(omega)-Hydroxyarginine + 2 O2 → 2 L-citrulline + 2 H2O + H+ + NADP+ + 2 Nitric oxide in the cytosol. N-(omega)-Hydroxyarginine,NADPH:oxygen oxidoreductase (nitric-oxide-forming) (EC 1.14.13.165), encoded by SARLGA251_RS09900. MetaNetX MNXR79457.
- NADP+ + L-proline ⇌ 1-Pyrroline-5-carboxylate + 2 H+ + NADPH in the cytosol. L-ProlineNADP+ 5-oxidoreductase (EC 1.5.1.2), encoded by SARLGA251_RS07610. MetaNetX MNXR7299.
- NAD+ + L-proline → 1-Pyrroline-5-carboxylate + 2 H+ + NADH in the cytosol. L-ProlineNAD+ 5-Oxidoreductase (EC 1.5.1.2, 1.5.99.8), encoded by SARLGA251_RS07610. Rhea 14108; KEGG R01248; MetaNetX MNXR102303.
- FAD + L-proline → 1-Pyrroline-5-carboxylate + FADH2 + H+ in the cytosol. Proline Dehydrogenase (EC 1.5.-.-, 1.5.99.8), encoded by SARLGA251_RS08935. KEGG R10507; MetaNetX MNXR103187.
- trans-4-hydroxy-L-proline + FAD ⇌ L-1-Pyrroline-3-hydroxy-5-carboxylate + FADH2 + H+ in the cytosol. Proline dehydrogenase (trans-4-Hydroxy-L-proline) (EC 1.5.99.8), encoded by SARLGA251_RS08935. MetaNetX MNXR85051.

Genes: 985006.4.156_19_1.peg, 985006.4.157_7.peg, SARLGA251_RS08140, SARLGA251_RS03540, SARLGA251_RS08145, SARLGA251_RS03535, SARLGA251_RS10110, SARLGA251_RS13370, SARLGA251_RS02225, SARLGA251_RS05840, SARLGA251_RS13355, SARLGA251_RS10020, SARLGA251_RS00425, SARLGA251_RS08090, SARLGA251_RS09900, SARLGA251_RS00810, 985006.4.1843_17.peg, SARLGA251_RS07610, SARLGA251_RS08935, SARLGA251_RS11470, SARLGA251_RS11465, SARLGA251_RS11460, SARLGA251_RS11475, SARLGA251_RS11480, SARLGA251_RS11490, SARLGA251_RS11485